KBase model GCF_000020025.1: Lysine degradation
Organism: Nostoc punctiforme PCC 73102
3 reactions and 2 genes.
The model file names no subsystems; reactions are grouped by the subsystem or pathway that their identifiers have in BiGG, VMH, KEGG or MetaCyc, so a group may be only a fragment of its pathway.

- L-Lysine + H+ → CO2 + Cadaverine in the cytosol. L-lysine carboxy-lyase (cadaverine-forming) (EC 4.1.1.18), encoded by NPUN_RS02505.
- 2-Oxo-6-aminocaproate → H2O + H+ + delta1-Piperideine-2-carboxylate in the cytosol. 6-Amino-2-oxohexanoate cyclation, no gene assigned.
- NADH + H+ + Crotonyl-CoA → NAD + Butyryl-CoA in the cytosol. Butanoyl-CoA:(acceptor) 2,3-oxidoreductase (EC 1.3.1.44, 1.3.8.1), encoded by NPUN_RS29980.

Genes: NPUN_RS02505, NPUN_RS29980